Generated by homology with MetaCyc database (JunGeng/Microbiota-D3): L-lysine biosynthesis II
Organism: Roseburia intestinalis
5 reactions and 6 genes.

1. 4-hydroxy-tetrahydrodipicolinate synthase, EC 4.3.3.7
   L-aspartate 4-semialdehyde + pyruvate → (2S,4S)-4-hydroxy-2,3,4,5-tetrahydrodipicolinate + H+ + H2O  (system)
   Genes: WP_006857014.1
   Evidence: PMID 20503968

2. 4-hydroxy-tetrahydrodipicolinate reductase, EC 1.17.1.8
   (2S,4S)-4-hydroxy-2,3,4,5-tetrahydrodipicolinate + NADH-P-OR-NOP + H+ → (S)-2,3,4,5-tetrahydrodipicolinate + NAD(P)+ + H2O  (system)
   Genes: WP_006857015.1
   Evidence: PMID 4378965

3. diaminopimelate epimerase, EC 5.1.1.7
   L,L-diaminopimelate ⇌ meso-diaminopimelate  (system)
   Genes: WP_006856117.1 or WP_044999254.1

4. aspartate kinase;aspartokinase, EC 2.7.2.4
   ATP + L-aspartate → ADP + L-aspartyl-4-phosphate  (system)
   Genes: WP_044998875.1

5. aspartate semialdehyde dehydrogenase;aspartate-beta-semialdehyde dehydrogenase;aspartate-semialdehyde dehydrogenase, EC 1.2.1.11
   L-aspartate 4-semialdehyde + NADP+ + phosphate ⇌ L-aspartyl-4-phosphate + NADPH + H+  (system)
   Genes: WP_006858738.1

Genes: WP_006857014.1, WP_006856117.1, WP_044999254.1, WP_006857015.1, WP_044998875.1, WP_006858738.1